Thiamine metabolism in Saccharomyces cerevisiae S288C
Subsystem of Model Exported from COBRA Toolbox (hongzhonglu/yeast_GEM_multi_omics_analysis), a genome-scale metabolic model of Saccharomyces cerevisiae S288C. It holds 8 reactions and 5 genes.

1. 4-amino-5-hydroxymethyl-2-methylpyrimidine synthetase (r_1603)
   5'-phosphoribosyl-5-aminoimidazole -> 4-amino-5-hydroxymethyl-2-methylpyrimidine + glycolaldehyde + H+ + phosphate  (cytoplasm)
   Genes: THI5 [YFL058W]
   Note: model.S(601,2491) curated (PR #222)

2. hydroxymethylpyrimidine kinase (ATP) (r_0561)
   4-amino-5-hydroxymethyl-2-methylpyrimidine + ATP -> 4-amino-2-methyl-5-phosphomethylpyrimidine + ADP + H+  (cytoplasm)
   Genes: THI20 [YOL055C] or THI21 [YPL258C] or THI22 [YPR121W]

3. phosphomethylpyrimidine kinase (r_0903)
   4-amino-2-methyl-5-phosphomethylpyrimidine + ATP -> 4-amino-2-methyl-5-diphosphomethylpyrimidine + ADP  (cytoplasm)
   Genes: THI20 [YOL055C] or THI21 [YPL258C] or THI22 [YPR121W]

4. thiamine-phosphate diphosphorylase (r_1036)
   4-amino-2-methyl-5-diphosphomethylpyrimidine + 4-methyl-5-(2-phosphonooxyethyl)thiazole + H+ -> diphosphate + TMP  (cytoplasm)
   Genes: THI6 [YPL214C]

5. thiamine-phosphate kinase (r_2069)
   ATP + TMP -> ADP + TDP  (cytoplasm)

6. thiaminase (r_2065)
   H2O + thiamine -> 4-amino-5-hydroxymethyl-2-methylpyrimidine + 5-(2-hydroxyethyl)-4-methylthiazole + H+  (cytoplasm)

7. thiazole phosphate synthesis (ribose 5-phosphate) (r_2070)
   H+ + L-cysteine + L-glycine + O-acetyl-L-homoserine + ribose-5-phosphate -> 4-methyl-5-(2-phosphonooxyethyl)thiazole + acetate + ammonium + CO2 + gamma-aminobutyrate + 3 H2O + pyruvate  (cytoplasm)

8. thiazole phosphate synthesis (xylulose 5-phosphate) (r_2071)
   D-xylulose 5-phosphate + H+ + L-cysteine + L-glycine + O-acetyl-L-homoserine -> 4-methyl-5-(2-phosphonooxyethyl)thiazole + acetate + ammonium + CO2 + gamma-aminobutyrate + 3 H2O + pyruvate  (cytoplasm)